Squalene and cholesterol synthesis in Bacillus cereus 172560W
Subsystem of AGORA2 Bacillus cereus 172560W, a genome-scale metabolic model of Bacillus cereus 172560W, version 2.01. It holds 4 reactions and 8 genes.

reaction | equation | compartment | EC | gene rule | PMID
Diphosphomevalonate Decarboxylase, Cytosol | (R)-5-Diphosphomevalonate + ATP => ADP + CO2 + Isopentenyl diphosphate + phosphate | cytosol | - | WP_000252605.1 | -
Isopentenyl-Diphosphate D-Isomerase | Isopentenyl diphosphate <=> Dimethylallyl diphosphate | cytosol | 5.3.3.2 | BCERE0005_RS07185 | -
(2E,6E)-farnesyl-diphosphate diphosphate-lyase(alpha-farnesene-forming) | Farnesyl diphosphate <=> alpha-Farnesene + Diphosphate | cytosol | - | WP_001269386.1 or WP_001269429.1 or BCERE0005_RS07270 or BCERE0005_RS13780 | -
Mevalonate Kinase (ATP) Cytosol | ATP + (R)-mevalonate => (R)-5-phosphonatomevalonate(3-) + ADP + H+ | cytosol | - | WP_001246642.1 or BCERE0005_RS03600 | -

Genes: WP_000252605.1, WP_001269386.1, WP_001269429.1, BCERE0005_RS07270, BCERE0005_RS13780, BCERE0005_RS07185, WP_001246642.1, BCERE0005_RS03600